iRH830_sap.smbl (St659/SodalisFBAEvolution): Transport, Outer Membrane
Organism: an organism or community that the file does not name
8 reactions.
The model file names no subsystems; reactions are grouped by the subsystem or pathway that their identifiers have in BiGG, VMH, KEGG or MetaCyc, so a group may be only a fragment of its pathway.

- N-Acetylneuraminate [extracellular space] <-> N-Acetylneuraminate [periplasm]. N-acetylneuraminate transport via diffusion (extracellular to periplasm), no gene assigned.
- Doxorubicin [periplasm] + H+ [periplasm] -> Doxorubicin [extracellular space] + H+ [cytosol]. Doxorubicin transport via TolC system, no gene assigned.
- Fusidic acid [periplasm] + H+ [periplasm] -> Fusidic acid [extracellular space] + H+ [cytosol]. Fusidic acid transport via TolC system, no gene assigned.
- H+ [periplasm] + Minocycline [periplasm] -> H+ [cytosol] + Minocycline [extracellular space]. Minocycline transport via TolC system, no gene assigned.
- H+ [periplasm] + Novobiocin [periplasm] -> H+ [cytosol] + Novobiocin [extracellular space]. Novobiocin transport via TolC system, no gene assigned.
- H+ [periplasm] + Rifampin [periplasm] -> H+ [cytosol] + Rifampin [extracellular space]. Rifampin transport via TolC system, no gene assigned.
- H+ [periplasm] + Tetracycline [periplasm] -> H+ [cytosol] + Tetracycline [extracellular space]. Tetracycline transport via TolC system, no gene assigned.
- Uridine [extracellular space] <-> Uridine [periplasm]. Uridine transport via diffusion (extracellular to periplasm), no gene assigned.